colupulone and cohumulone biosynthesis in an organism or community that the file does not name
Subsystem of Oscillatoria-nigro-viridis (paromita98/RECONSTRUCTION-OF-GENOME-SCALE-METABOLIC-MODEL), a genome-scale metabolic model of an organism or community that the file does not name. It holds 3 reactions and 1 gene.

- ATP + CoA + Acetate → PPi + H+ + AMP + Acetyl-CoA in the cytosol. Acetate:CoA ligase (AMP-forming) (EC 6.2.1.1), encoded by NC_019729_1_1915215_1913272.
- ATP + Acetate → PPi + Acetyl adenylate in the cytosol. ATP:acetate adenylyltransferase (EC 6.2.1.1), encoded by NC_019729_1_1915215_1913272.
- CoA + Acetyl adenylate → H+ + AMP + Acetyl-CoA in the cytosol. acetyl adenylate:CoA acetyltransferase (EC 6.2.1.1), encoded by NC_019729_1_1915215_1913272.